blankName (saracardoso/Metabolic_Models): Omega-6 fatty acid metabolism
Organism: Homo sapiens
39 reactions and 38 genes.

1. MAR02368, EC 1.14.19.3
   H+ + linoleoyl-CoA + NADPH + O2 -> gamma-linolenoyl-CoA + 2 H2O + NADP+  (cytosol)
   Genes: FADS2 or FADS1 or FADS3

2. MAR02371, EC 2.3.1.199
   gamma-linolenoyl-CoA + H+ + malonyl-CoA -> 3-oxo-dihomo-gamma-linolenoyl-CoA + CO2 + CoA  (cytosol)
   Genes: ELOVL5 or ELOVL1 or ELOVL4 or ELOVL3 or ELOVL7 or ELOVL6 or ELOVL2
   Evidence: PMID 10970790, 10970790

3. MAR02374
   3-oxo-dihomo-gamma-linolenoyl-CoA + H+ + NADPH -> 3(S)-hydroxy-dihomo-gamma-linolenoyl-CoA + NADP+  (cytosol)

4. MAR02376
   3(S)-hydroxy-dihomo-gamma-linolenoyl-CoA -> H2O + trans-2-cis,cis,cis-8,11,14-eicosatetraenoyl-CoA  (cytosol)

5. MAR02378, EC 1.3.1.93
   H+ + NADPH + trans-2-cis,cis,cis-8,11,14-eicosatetraenoyl-CoA -> dihomo-gamma-linolenoyl-CoA + NADP+  (cytosol)
   Genes: TECR or TECRL
   Evidence: PMID 10970790, 10970790

6. MAR02380, EC 1.14.19.-
   dihomo-gamma-linolenoyl-CoA + H+ + NADPH + O2 -> arachidonyl-CoA + 2 H2O + NADP+  (cytosol)
   Genes: FADS2 or FADS1 or FADS3 Closed in the default model.

7. MAR02383, EC 2.3.1.199
   arachidonyl-CoA + H+ + malonyl-CoA -> 3-oxo-docosa-7,10,13,16-all-cis-tetraenoyl-CoA + CO2 + CoA  (cytosol)
   Genes: ELOVL5 or ELOVL1 or ELOVL4 or ELOVL3 or ELOVL7 or ELOVL6 or ELOVL2
   Evidence: PMID 10970790, 10970790

8. MAR02387, EC 1.1.1.330
   3-oxo-docosa-7,10,13,16-all-cis-tetraenoyl-CoA + H+ + NADPH -> 3(S)-hydroxy-docosa-7,10,13,16-all-cis-tetraenoyl-CoA + NADP+  (cytosol)
   Genes: HSD17B12
   Evidence: PMID 10970790, 10970790

9. MAR02389, EC 4.2.1.134
   3(S)-hydroxy-docosa-7,10,13,16-all-cis-tetraenoyl-CoA -> (2E,7Z,10Z,13Z,16Z)-docosapentaenoyl-CoA + H2O  (cytosol)
   Genes: HACD3 or HIGD2A or HACD1 or HACD4 or HACD2
   Evidence: PMID 10970790, 10970790

10. MAR02391
   (2E,7Z,10Z,13Z,16Z)-docosapentaenoyl-CoA + H+ + NADPH -> (7Z,10Z,13Z,16Z)-docosatetraenoyl-CoA + NADP+  (cytosol)

11. MAR02393
   (7Z,10Z,13Z,16Z)-docosatetraenoyl-CoA + H+ + NADPH + O2 -> (4Z,7Z,10Z,13Z,16Z)-docosapentaenoyl-CoA + 2 H2O + NADP+  (cytosol) Closed in the default model.

12. MAR02395, EC 2.3.1.199
   (7Z,10Z,13Z,16Z)-docosatetraenoyl-CoA + H+ + malonyl-CoA -> 3-oxo-tetracosa-9,12,15,18-all-cis-tetraenoyl-CoA + CO2 + CoA  (cytosol)
   Genes: ELOVL5 or ELOVL1 or ELOVL4 or ELOVL3 or ELOVL7 or ELOVL6 or ELOVL2

13. MAR02397, EC 1.1.1.330
   3-oxo-tetracosa-9,12,15,18-all-cis-tetraenoyl-CoA + H+ + NADPH -> 3(S)-hydroxy-tetracosa-12,15,18,21-all-cis-tetraenoyl-CoA + NADP+  (cytosol)
   Genes: HSD17B12
   Evidence: PMID 10970790, 10970790

14. MAR02399, EC 4.2.1.134
   3(S)-hydroxy-tetracosa-12,15,18,21-all-cis-tetraenoyl-CoA -> 2-trans-9,12,15,18-all-cis-tetracosapentaenoyl-CoA + H2O  (cytosol)
   Genes: HACD3 or HIGD2A or HACD1 or HACD4 or HACD2
   Evidence: PMID 10970790, 10970790

15. MAR02401, EC 1.3.1.93
   2-trans-9,12,15,18-all-cis-tetracosapentaenoyl-CoA + H+ + NADPH -> (9Z,12Z,15Z,18Z)-tetracosatetraenoyl-CoA + NADP+  (cytosol)
   Genes: TECR or TECRL
   Evidence: PMID 10970790, 10970790

16. MAR02403
   (9Z,12Z,15Z,18Z)-tetracosatetraenoyl-CoA + H+ + NADPH + O2 -> (6Z,9Z,12Z,15Z,18Z)-tetracosapentaenoyl-CoA + 2 H2O + NADP+  (cytosol) Closed in the default model.

17. MAR02415, EC 2.3.1.199
   dihomo-gamma-linolenoyl-CoA + H+ + malonyl-CoA -> 3-oxo-docosa-cis,cis,cis-10,13,16-trienoyl-CoA + CO2 + CoA  (cytosol)
   Genes: ELOVL5 or ELOVL1 or ELOVL4 or ELOVL3 or ELOVL7 or ELOVL6 or ELOVL2
   Evidence: PMID 10970790, 10970790

18. MAR02417, EC 1.1.1.330
   3-oxo-docosa-cis,cis,cis-10,13,16-trienoyl-CoA + H+ + NADPH -> 3(S)-hydroxy-10,13,16-all-cis-docosatrienoyl-CoA + NADP+  (cytosol)
   Genes: HSD17B12
   Evidence: PMID 10970790, 10970790

19. MAR02419, EC 4.2.1.134
   3(S)-hydroxy-10,13,16-all-cis-docosatrienoyl-CoA -> H2O + trans,cis,cis,cis-2,10,13,16-docosatetraenoyl-CoA  (cytosol)
   Genes: HACD3 or HIGD2A or HACD1 or HACD4 or HACD2
   Evidence: PMID 10970790, 10970790

20. MAR02421, EC 1.3.1.93
   H+ + NADPH + trans,cis,cis,cis-2,10,13,16-docosatetraenoyl-CoA -> 10,13,16-docosatrienoyl-CoA + NADP+  (cytosol)
   Genes: TECR or TECRL
   Evidence: PMID 10970790, 10970790

21. MAR02408, EC 1.3.3.6
   (6Z,9Z,12Z,15Z,18Z)-tetracosapentaenoyl-CoA + O2 -> H2O2 + trans-2-all-cis-6,9,12,15,18-tetracosahexaenoyl-CoA  (peroxisome)
   Genes: ACOX3 or ACOX1
   Evidence: PMID 11734209, 11734209

22. MAR02409, EC 4.2.1.17
   H2O + trans-2-all-cis-6,9,12,15,18-tetracosahexaenoyl-CoA -> 3(S)-hydroxy-tetracosa-6,9,12,15,18-all-cis-pentaenoyl-CoA  (peroxisome)
   Genes: HADHA and EHHADH and ECI1 and ECI2
   Evidence: PMID 11734209, 11734209

23. MAR02410, EC 1.1.1.35, 1.1.1.211
   3(S)-hydroxy-tetracosa-6,9,12,15,18-all-cis-pentaenoyl-CoA + NAD+ -> 3-oxo-all-cis-6,9,12,15,18-tetracosapentaenoyl-CoA + H+ + NADH  (peroxisome)
   Genes: ACAA1 and EHHADH and HSD17B4
   Evidence: PMID 11734209, 11734209

24. MAR02411, EC 2.3.1.16
   3-oxo-all-cis-6,9,12,15,18-tetracosapentaenoyl-CoA + CoA -> (4Z,7Z,10Z,13Z,16Z)-docosapentaenoyl-CoA + acetyl-CoA  (peroxisome)
   Genes: ACAA1 and MYO5B
   Evidence: PMID 11734209, 11734209

25. MAR02423, EC 2.3.1.199
   H+ + linoleoyl-CoA + malonyl-CoA -> 3-oxoeicosa-cis,cis-11,14-dienoyl-CoA + CO2 + CoA  (cytosol)
   Genes: ELOVL5 or ELOVL1 or ELOVL4 or ELOVL3 or ELOVL7 or ELOVL6 or ELOVL2
   Evidence: PMID 10970790, 10970790

26. MAR02426, EC 1.1.1.330
   3-oxoeicosa-cis,cis-11,14-dienoyl-CoA + H+ + NADPH -> (3S)-hydroxy-eicosa-cis,cis-11,14-dienoyl-CoA + NADP+  (cytosol)
   Genes: HSD17B12
   Evidence: PMID 10970790, 10970790

27. MAR02428, EC 4.2.1.134
   (3S)-hydroxy-eicosa-cis,cis-11,14-dienoyl-CoA -> H2O + trans,cis,cis-2,11,14-eicosatrienoyl-CoA  (cytosol)
   Genes: HACD3 or HIGD2A or HACD1 or HACD4 or HACD2
   Evidence: PMID 10970790, 10970790

28. MAR02430, EC 1.3.1.93
   H+ + NADPH + trans,cis,cis-2,11,14-eicosatrienoyl-CoA -> (11Z,14Z)-eicosadienoyl-CoA + NADP+  (cytosol)
   Genes: TECR or TECRL
   Evidence: PMID 10970790, 10970790

29. MAR02433, EC 2.3.1.199
   (11Z,14Z)-eicosadienoyl-CoA + H+ + malonyl-CoA -> 3-oxodocasa-cis,cis-13,16-dienoyl-CoA + CO2 + CoA  (cytosol)
   Genes: ELOVL5 or ELOVL1 or ELOVL4 or ELOVL3 or ELOVL7 or ELOVL6 or ELOVL2
   Evidence: PMID 10970790, 10970790

30. MAR02434, EC 1.1.1.330
   3-oxodocasa-cis,cis-13,16-dienoyl-CoA + H+ + NADPH -> (3S)-hydroxy-docasa-cis,cis-13,16-dienoyl-CoA + NADP+  (cytosol)
   Genes: HSD17B12
   Evidence: PMID 10970790, 10970790

31. MAR02435, EC 4.2.1.134
   (3S)-hydroxy-docasa-cis,cis-13,16-dienoyl-CoA -> H2O + trans,cis,cis-2,13,16-docasatrienoyl-CoA  (cytosol)
   Genes: HACD3 or HIGD2A or HACD1 or HACD4 or HACD2
   Evidence: PMID 10970790, 10970790

32. MAR02436, EC 1.3.1.93
   H+ + NADPH + trans,cis,cis-2,13,16-docasatrienoyl-CoA -> (13Z,16Z)-docosadienoyl-CoA + NADP+  (cytosol)
   Genes: TECR or TECRL
   Evidence: PMID 10970790, 10970790

33. MAR03452, EC 1.3.8.7, 1.3.8.8, 1.3.8.9, 1.3.99.-
   FAD + gamma-linolenoyl-CoA -> (2E,6Z,9Z,12Z)-octadecatetraenoyl-CoA + FADH2  (mitochondria)
   Genes: ACADVL or ACADL or ACADM or ACAD9
   Evidence: PMID 10407780, 7775433

34. MAR03453, EC 4.2.1.17
   (2E,6Z,9Z,12Z)-octadecatetraenoyl-CoA + H2O -> 3(S)-hydroxy-(6Z,9Z,12Z)-octadecatrienoyl-CoA  (mitochondria)
   Genes: HADHA and EHHADH and ECHS1
   Evidence: PMID 10407780, 7775433

35. MAR03454, EC 1.1.1.35, 1.1.1.211
   3(S)-hydroxy-(6Z,9Z,12Z)-octadecatrienoyl-CoA + NAD+ <-> 3-oxo-(6Z,9Z,12Z)-octadecatrienoyl-CoA + H+ + NADH  (mitochondria)
   Genes: HSD17B10 and HADHA and HADH
   Evidence: PMID 10407780, 7775433

36. MAR03455, EC 2.3.1.16, 1.1.1.211
   (4Z,7Z,10Z)-hexadecatrienoyl-CoA + acetyl-CoA <-> 3-oxo-(6Z,9Z,12Z)-octadecatrienoyl-CoA + CoA  (mitochondria)
   Genes: HADHA and HADHB and ACAA2
   Evidence: PMID 10407780, 7775433

37. MAR03456, EC 1.3.8.7, 1.3.8.8, 1.3.8.9, 1.3.99.-
   (4Z,7Z,10Z)-hexadecatrienoyl-CoA + O2 -> (2E,4Z,7Z,10Z)-hexadecatetraenoyl-CoA + H2O2  (mitochondria)
   Genes: ACADVL or ACADL or ACADM or ACAD9
   Evidence: PMID 10407780, 7775433

38. MAR03457, EC 1.3.1.34
   (2E,4Z,7Z,10Z)-hexadecatetraenoyl-CoA + H+ + NADPH <-> (3Z,7Z,10Z)-hexadecatrienoyl-CoA + NADP+  (mitochondria)
   Genes: DECR1 or DECR2
   Evidence: PMID 10407780, 7775433

39. MAR03458, EC 5.3.3.8
   (3Z,7Z,10Z)-hexadecatrienoyl-CoA -> trans,cis,cis-2,7,10-hexadecatrienoyl-CoA  (mitochondria)
   Genes: ECI1 or ECI2
   Evidence: PMID 10407780, 7775433

Genes: FADS2, FADS1, FADS3, ELOVL5, ELOVL1, ELOVL4, ELOVL3, ELOVL7, ELOVL6, ELOVL2, TECR, TECRL, HSD17B12, HACD3, HIGD2A, HACD1, HACD4, HACD2, ACOX3, ACOX1, HADHA, EHHADH, ECI1, ECI2, ACAA1, HSD17B4, MYO5B, ACADVL, ACADL, ACADM, ACAD9, ECHS1, HSD17B10, HADH, HADHB, ACAA2, DECR1, DECR2